One subsystem of Path2Models BMID000000141581, a genome-scale metabolic model of Methanothermobacter thermautotrophicus (strain ATCC 29096 / DSM 1053 / JCM 10044 / NBRC 100330 / Delta H): 4 reactions and 3 genes.
The model assigns no subsystems; reactions are grouped by the KEGG pathway of their KEGG reaction, so a group may be only a fragment of its pathway. Arrows are two-way because the pipeline did not curate directions.

1. 3,4-Dihydroxy-L-phenylalanine carboxy-lyase, EC 4.1.1.25, 4.1.1.28
   H(+) + L-dopa zwitterion ⇌ CO(2) + dopamine  (intracellular)
   Genes: mfnA [MTH1116]
   KEGG R02080

2. L-tyrosine carboxy-lyase (tyramine-forming), EC 4.1.1.25, 4.1.1.28
   H(+) + L-tyrosine zwitterion ⇌ CO(2) + tyramine  (intracellular)
   Genes: mfnA [MTH1116]
   KEGG R00736

3. L-tyrosine:2-oxoglutarate aminotransferase, EC 2.6.1.1, 2.6.1.5, 2.6.1.57, 2.6.1.9
   2-oxoglutarate + L-tyrosine zwitterion ⇌ 3-(4-hydroxyphenyl)pyruvate + L-glutamate  (intracellular)
   Genes: gntC [MTH1894] or hisC [MTH1587]
   KEGG R00734

4. L-Tyrosine:oxygen oxidoreductase (deaminating), EC 1.4.3.2
   H(+) + H2O + dioxygen + L-tyrosine zwitterion ⇌ H(+) + NH4(+) + 3-(4-hydroxyphenyl)pyruvate + hydrogen peroxide  (intracellular)
   Genes: hisC [MTH1587] or gntC [MTH1894]
   KEGG R00729

Genes: mfnA, gntC, hisC

Subsystem: Isoquinoline alkaloid biosynthesis